Citric acid cycle in Staphylococcus aureus M0279
Subsystem of AGORA2 Staphylococcus aureus M0279, a genome-scale metabolic model of Staphylococcus aureus M0279, version 2.01. It holds 21 reactions and 21 genes.

- Citrate <=> cis-Aconitate + H2O in the cytosol. aconitase (half-reaction A, Citrate hydro-lyase) (EC 4.2.1.3), encoded by unknown gene and B959_RS08155. MetaNetX MNXR443.
- cis-Aconitate + H2O <=> Isocitrate in the cytosol. aconitase (half-reaction B, Isocitrate hydro-lyase) (EC 4.2.1.3), encoded by unknown gene and B959_RS08155. MetaNetX MNXR30609.
- Isocitrate + NAD+ => 2-Oxoglutarate + CO2 + NADH in the cytosol. isocitrate dehydrogenase NAD irreversible, no gene assigned.
- CO2 + Reduced ferredoxin + Succinyl-CoA <=> 2-Oxoglutarate + CoA + Oxidized ferredoxin + H+ in the cytosol. 2-oxoglutarate synthase (rev) (EC 1.2.7.3), encoded by B959_RS07850 or B959_RS07855. MetaNetX MNXR84838.
- 2-Oxoglutarate + H+ + Thiamine diphosphate => 3-Carboxy-1-hydroxypropyl-ThPP + CO2 in the cytosol. 2-oxoglutarate dehydrogenase (EC 1.2.4.2), encoded by 1224926.3.876_12.peg or 1224926.3.877_11.peg. MetaNetX MNXR70375.
- 3-Carboxy-1-hydroxypropyl-ThPP + lipoamide <=> S-Succinyldihydrolipoamide + Thiamine diphosphate in the cytosol. 3-Carboxy-1-hydroxypropyl-ThPP:lipoamide (EC 1.2.4.2), encoded by 1224926.3.876_12.peg or 1224926.3.877_11.peg. MetaNetX MNXR79613.
- Isocitrate + NADP+ => 2-Oxoglutarate + CO2 + NADPH in the cytosol. Isocitrate Dehydrogenase (NADP) (EC 1.1.1.42), encoded by 1224926.3.1217_7.peg.
- Citrate + CoA + H+ <=> Acetyl-CoA + H2O + Oxaloacetate in the cytosol. Oxaloacetate synthase, reversible (EC 2.3.3.1, 2.3.3.3, 4.1.3.7), encoded by 1224926.3.1218.peg. MetaNetX MNXR1298.
- L-malate + NAD+ <=> H+ + NADH + Oxaloacetate in the cytosol. Malate Dehydrogenase (EC 1.1.1.299, 1.1.1.37), encoded by 1224926.3.2438_38.peg. Rhea 21435; KEGG R00342; MetaNetX MNXR101439.
- ATP + Oxaloacetate => ADP + CO2 + Phosphoenolpyruvate in the cytosol. phosphoenolpyruvate carboxykinase (EC 4.1.1.49), encoded by 1224926.3.1308_20.peg.
- FADH2 + Ubiquinone-8 <=> FAD + Ubiquinol-8 in the cytosol. succinate dehyrdogenase (EC 1.3.99.1), encoded by (B959_RS07140 and B959_RS07135) or B959_RS07130. MetaNetX MNXR84240.
- Fumarate + Ubiquinol-8 => Ubiquinone-8 + Succinate in the cytosol. fumarate reductase (EC 1.3.99.1), no gene assigned.
- FAD + Succinate <=> FADH2 + Fumarate in the cytosol. succinate dehydrogenase (EC 1.3.5.2), encoded by B959_RS07140 and B959_RS07135 and B959_RS07130. MetaNetX MNXR82874.
- Fumarate + H2O <=> L-malate in the cytosol. Fumarase (EC 4.2.1.2), encoded by 1224926.3.1368_36.peg. Rhea 12463; KEGG R01082; MetaNetX MNXR99705.
- FAD + L-malate => FADH2 + Oxaloacetate in the cytosol. (S)-Malate:FAD oxidoreductase, irreversible, encoded by B959_RS13440 or B959_RS14610.
- L-malate + Ubiquinone-8 => Oxaloacetate + Ubiquinol-8 in the cytosol. Malate dehydrogenase (ubiquinone 8 as acceptor) (EC 1.1.5.4), encoded by 1224926.3.1870_40.peg. MetaNetX MNXR69427.
- L-malate + Menaquinone 8 => Menaquinol 8 + Oxaloacetate in the cytosol. Malate dehydrogenase (menaquinone 8 as acceptor) (EC 1.1.5.4), encoded by 1224926.3.1870_40.peg. MetaNetX MNXR26688.
- Ubiquinone-8 + Succinate => Fumarate + Ubiquinol-8 in the cytosol. succinate dehydrogenase (irreversible) (EC 1.3.5.2), encoded by 1224926.3.604_32.peg or 1224926.3.605_27.peg or 1224926.3.606_28.peg. MetaNetX MNXR69008.
- Menaquinone 8 + Succinate => Fumarate + Menaquinol 8 in the cytosol. succinate dehydrogenase (irreversible) (menaquinone8), encoded by 1224926.3.604_32.peg or 1224926.3.605_27.peg or 1224926.3.606_28.peg.
- ATP + CoA + Succinate <=> ADP + phosphate + Succinyl-CoA in the cytosol. succinyl-CoA synthetase (ADP-forming) (EC 6.2.1.5), encoded by 1224926.3.707_21.peg or 1224926.3.708_20.peg. MetaNetX MNXR4958.
- dihydrolipoamide + Succinyl-CoA => S-Succinyldihydrolipoamide + CoA in the cytosol. succinyl-CoA:enzyme N6-(dihydrolipoyl)lysine S-succinyltransferase, irreversible, encoded by 1224926.3.876_12.peg or 1224926.3.877_11.peg.